R_gnavus (DriesClose/Validation-PaRMMoSaHN): 5-aminoimidazole ribonucleotide biosynthesis I
Organism: an organism or community that the file does not name
5 reactions and 5 genes.

- H2O + L-Glutamine + PRPP → PPi + H+ + L-Glutamate + 5-Phosphoribosylamine in the cytosol. 5-phosphoribosylamine:diphosphate phospho-alpha-D-ribosyltransferase (glutamate-amidating) (EC 2.4.2.14), encoded by BPNJPA_05920.
- ATP + Glycine + 5-Phosphoribosylamine → Phosphate + H+ + ADP + GAR in the cytosol. 5-Phospho-D-ribosylamine:glycine ligase (ADP-forming) (EC 6.3.4.13, 6.3.1.3), encoded by BPNJPA_00430.
- 10-Formyltetrahydrofolate + GAR ⇌ H+ + Tetrahydrofolate + N-Formyl-GAR in the cytosol. 10-Formyltetrahydrofolate:5'-phosphoribosylglycinamide formyltransferase (EC 2.1.2.2), encoded by BPNJPA_00435.
- H2O + ATP + L-Glutamine + N-Formyl-GAR → Phosphate + H+ + ADP + L-Glutamate + 5'-Phosphoribosylformylglycinamidine in the cytosol. 5'-Phosphoribosylformylglycinamide:L-glutamine amido-ligase (ADP-forming) (EC 6.3.5.3), encoded by BPNJPA_09510.
- ATP + 5'-Phosphoribosylformylglycinamidine → Phosphate + H+ + ADP + AIR in the cytosol. 2-(Formamido)-N1-(5-phosphoribosyl)acetamidine cyclo-ligase (ADP-forming) (EC 6.3.3.1), encoded by BPNJPA_00440.